Riboflavin metabolism in an organism or community that the file does not name
Subsystem of Muricomes_sp000509105_MODEL (pavan-kumar-s/community_modelling), a genome-scale metabolic model of an organism or community that the file does not name. It holds 9 reactions and 5 genes.
The model file names no subsystems; reactions are grouped by the subsystem or pathway that their identifiers have in BiGG, VMH, KEGG or MetaCyc, so a group may be only a fragment of its pathway.

reaction | equation | compartment | EC | gene rule | PMID
D-ribulose 5-phosphate formate-lyase (L-3,4-dihydroxybutan-2-one 4-phosphate-forming) | D-Ribulose5-phosphate => Formate + H+ + 3-4-dihydroxy-2-butanone4-phosphate | cytosol | 4.1.99.12 | Muricomes_sp000509105.CDS.729 | -
5-amino-6-(D-ribitylamino)uracil butanedionetransferase | 4--1-D-Ribitylamino-5-aminouracil + 3-4-dihydroxy-2-butanone4-phosphate => 2 H2O + Phosphate + H+ + 6-7-Dimethyl-8--1-D-ribityllumazine | cytosol | 2.5.1.78 | Muricomes_sp000509105.CDS.730 | -
6,7-Dimethyl-8-(1-D-ribityl)lumazine:6,7-dimethyl-8-(1-D-ribityl)lumazine 2,3-butanediyltransferase | H+ + 2 6-7-Dimethyl-8--1-D-ribityllumazine => Riboflavin + 4--1-D-Ribitylamino-5-aminouracil | cytosol | 2.5.1.9 | Muricomes_sp000509105.CDS.728 | -
ATP:riboflavin 5'-phosphotransferase | ATP + Riboflavin <=> ADP + FMN + H+ | cytosol | 2.7.1.26 | Muricomes_sp000509105.CDS.3383 | -
ATP:FMN adenylyltransferase | ATP + FMN => PPi + FAD | cytosol | 2.7.7.2 | Muricomes_sp000509105.CDS.3383 | -
GTP 7,8-8,9-dihydrolase (diphosphate-forming) | 3 H2O + GTP => PPi + Formate + 3 H+ + 2,5-Diamino-6-(5'-phosphoribosylamino)-4-pyrimidineone | cytosol | 3.5.4.25 | Muricomes_sp000509105.CDS.729 | -
2,5-Diamino-6-hydroxy-4-(5-phosphoribosylamino)-pyrimidine 2-aminohydrolase | H2O + H+ + 2,5-Diamino-6-(5'-phosphoribosylamino)-4-pyrimidineone => NH3 + 5-Amino-6--5-phosphoribosylaminouracil | cytosol | 3.5.4.26 | Muricomes_sp000509105.CDS.727 | -
5-amino-6-(5-phosphoribitylamino)uracil:NADP+ 1'-oxidoreductase | NADP + 5-Amino-6--5-phosphoribitylaminouracil <=> NADPH + H+ + 5-Amino-6--5-phosphoribosylaminouracil | cytosol | 1.1.1.193 | Muricomes_sp000509105.CDS.727 | -
2,5-diamino-6-ribitylamino-4(3H)-pyrimidinone 5'-phosphate deaminase | H2O + H+ + 2,5-diamino-6-ribitylamino-4(3H)-pyrimidinone 5'-phosphate => NH3 + 5-Amino-6--5-phosphoribitylaminouracil | cytosol | 3.5.4.- | Muricomes_sp000509105.CDS.727 | -